# Flagellar assembly - Cupriavidus sp. USMAA2-4
KEGG pathway cuu02040
Organism: Cupriavidus sp. USMAA2-4 (Prokaryotes > Bacteria > Betaproteobacteria > Cupriavidus)
The steps and any description are KEGG's general ones. This genome's genes are matched to them by orthology.
Class: Cellular Processes > Cell motility

## Genes
BKK79_22800: flagellar hook-basal body complex protein FliE [K02408]
BKK79_22805: flagellar M-ring protein FliF [K02409]
BKK79_22810: flagellar motor switch protein FliG [K02410]
BKK79_22815: flagellar assembly protein FliH [K02411]
BKK79_22820: flagellar protein export ATPase FliI [K02412; EC 7.4.2.8]
BKK79_22825: flagellar export protein FliJ [K02413]
BKK79_22830: hypothetical protein [K02414]
BKK79_22880: flagellar basal body-associated protein FliL [K02415]
BKK79_27650: hypothetical protein [K02415]
BKK79_22885: flagellar motor switch protein FliM [K02416]
BKK79_22890: flagellar motor switch protein FliN [K02417]
BKK79_22895: flagellar biosynthetic protein FliO [K02418]
BKK79_22900: flagellar biosynthetic protein FliP [K02419]
BKK79_22905: EscS/YscS/HrcS family type III secretion system export apparatus protein [K02420]
BKK79_22910: flagellar biosynthetic protein FliR [K02421]
BKK79_28950: hypothetical protein [K03516]
BKK79_28930: flagellar biosynthesis protein FlhA [K02400]
BKK79_28925: flagellar biosynthesis protein FlhB [K02401]
BKK79_28965: flagella basal body P-ring formation protein FlgA [K02386]
BKK79_28970: flagellar basal body rod protein FlgB [K02387]
BKK79_36360: flagellar basal-body rod protein FlgB [K02387]
BKK79_38385: flagellar basal-body rod protein FlgB [K02387]
BKK79_28975: flagellar basal body rod protein FlgC [K02388]
BKK79_28980: flagellar biosynthesis protein FlgD [K02389]
BKK79_28985: flagellar hook protein FlgE [K02390]
BKK79_28990: flagellar basal-body rod protein FlgF [K02391]
flgG (BKK79_28995): flagellar basal body rod protein FlgG [K02392]
BKK79_29000: flagellar basal body L-ring protein [K02393]
BKK79_29005: flagellar biosynthesis protein FlgI [K02394]
BKK79_29010: flagellar rod assembly protein/muramidase FlgJ [K02395]
BKK79_29015: flagellar hook-associated protein FlgK [K02396]
BKK79_29020: flagellar hook-associated protein 3 [K02397]
BKK79_22705: hypothetical protein [K02406]
BKK79_22710: flagellar hook protein [K02407]
BKK79_30445: flagellar hook protein [K02407]
BKK79_22715: flagellar export chaperone FliS [K02422]
BKK79_22720: hypothetical protein [K02423]
BKK79_26385: flagellar motor stator protein MotA [K02556]
motB (BKK79_26390): flagellar motor protein MotB [K02557]
BKK79_28960: flagellar biosynthesis anti-sigma factor FlgM [K02398]
BKK79_28955: flagellar biosynthesis protein FlgN [K02399]
BKK79_05875: cystine ABC transporter substrate-binding protein [K02424]
BKK79_16695: RNA polymerase sigma factor RpoD [K03086]
BKK79_32935: RNA polymerase sigma factor RpoD [K03086]
BKK79_03965: flagellar transcriptional activator FlhD [K02403]
BKK79_26375: flagellar transcriptional activator FlhD [K02403]
BKK79_26380: transcriptional regulator FlhC [K02402]
BKK79_08610: RNA polymerase factor sigma-54 [K03092]
BKK79_28945: RNA polymerase sigma factor FliA [K02405]
